Path2Models BMID000000141245: Sulfur metabolism
Organism: Acidilobus saccharovorans (strain DSM 16705 / VKM B-2471 / 345-15)
8 reactions and 7 genes.
The model assigns no subsystems; reactions are grouped by the KEGG pathway of their KEGG reaction, so a group may be only a fragment of its pathway. Arrows are two-way because the pipeline did not curate directions.

reaction | equation | compartment | EC | gene rule | PMID
MNXR513_i: ATP:adenylylsulfate 3'-phosphotransferase | H(+) + 3'-phosphoadenosine-5'-phosphosulfate + ADP <-> adenosine 5'-phosphosulfate + ATP | intracellular | 2.7.1.25 | cysC [ASAC_0055] or MetaCyc_GH9G_55_MONOMER | -
MNXR4764_i: ATP:sulfate adenylyltransferase | H(+) + ATP + sulfate <-> diphosphate(3-) + adenosine 5'-phosphosulfate | intracellular | 2.7.7.4 | sat [ASAC_0053] or MetaCyc_GH9G_53_MONOMER | -
MNXR966_i: 3'-Phospho-5'-adenylyl sulfate 3'-phosphohydrolase | H2O + 3'-phosphoadenosine-5'-phosphosulfate <-> adenosine 5'-phosphosulfate + phosphate | intracellular | 3.1.3.7 | cysC [ASAC_0055] | -
MNXR4859_i: ADP:sulfate adenylyltransferase | H(+) + sulfate + ADP <-> adenosine 5'-phosphosulfate + phosphate | intracellular | 2.7.7.5 | sat [ASAC_0053] | -
MNXR5457_i: Adenylylsulfate sulfohydrolase | H2O + adenosine 5'-phosphosulfate <-> 2 H(+) + AMP + sulfate | intracellular | 3.6.2.1 | sat [ASAC_0053] | -
MNXR30965_i: O3-acetyl-L-serine:hydrogen-sulfide 2-amino-2-carboxyethyltransferase | acetate + L-cysteine zwitterion <-> O-acetyl-L-serine zwitterion + hydrogen sulfide | intracellular | 2.5.1.47, 2.5.1.49, 2.5.1.65, 4.2.99.8 | ASAC_RS03975 [ASAC_0793] or MetaCyc_GH9G_817_MONOMER | -
MNXR4808_i: acetyl-CoA:L-serine O-acetyltransferase | CoA + O-acetyl-L-serine zwitterion <-> acetyl-CoA(4-) + L-serine | intracellular | 2.3.1.30 | - | -
MNXR32404_i: O4-succinyl-L-homoserine:hydrogen sulfide S-(3-amino-3-carboxypropyl)transferase | O-succinyl-L-homoserinate(1-) + hydrogen sulfide <-> homocysteine zwitterion + succinate(2-) | intracellular | 2.5.1.-, 2.5.1.48, 4.2.99.9 | ASAC_RS04330 [ASAC_0864] | -